Pentose and glucuronate interconversions in Saccharomyces cerevisiae S288C
Subsystem of The Consensus Genome-Scale Metabolic Model of Yeast (cltorrealba/DC_dFBA_Zenteno), a genome-scale metabolic model of Saccharomyces cerevisiae S288C. It holds 9 reactions and 5 genes.

1. arabinose reductase (r_0205), EC 1.1.1.-, 1.1.1.21
   H+ + L-arabinose + NADPH -> L-arabinitol + NADP(+)  (cytoplasm)
   Genes: GRE3
   KEGG R01759; MetaNetX MNXR107158

2. L-arabinitol:NAD+ 4-oxidoreductase (L-xylulose-forming) (r_4489), EC 1.1.1.12
   L-arabinitol + NAD -> H+ + NADH + L-xylulose  (cytoplasm)
   KEGG R01903; MetaNetX MNXR137988
   Note: added after the Biolog update (PR #149); rhea:16381;D-arabinose_C Source | MetaNetX ID curated (PR #220)

3. Xylitol:NADP+ 4-oxidoreductase (L-xylulose-forming) (r_4490), EC 1.1.1.10
   H+ + NADPH + L-xylulose <-> NADP(+) + xylitol  (cytoplasm)
   KEGG R01904; MetaNetX MNXR105265
   Note: added after the Biolog update (PR #149); rhea:17025;D-arabinose_C Source

4. xylitol dehydrogenase (D-xyulose-forming) (r_1092), EC 1.1.1.9
   NAD + xylitol -> D-xylulose + H+ + NADH  (cytoplasm)
   Genes: XYL2
   KEGG R01896; MetaNetX MNXR105262

5. xylulokinase (r_1094), EC 2.7.1.17
   ATP + D-xylulose -> ADP + D-xylulose 5-phosphate + H+  (cytoplasm)
   Genes: XKS1
   KEGG R01639; MetaNetX MNXR105255

6. endopolygalacturonase (r_0365), EC 3.2.1.15
   H2O + pectin -> D-galacturonate  (extracellular)
   Genes: PGU1
   Evidence: PMID 10028181

7. xylose reductase (r_1093), EC 1.1.1.-, 1.1.1.21
   D-xylose + H+ + NADPH -> NADP(+) + xylitol  (cytoplasm)
   Genes: GRE3
   KEGG R01431; MetaNetX MNXR105261

8. D-Iditol:NAD+ 2-oxidoreductase (r_4221), EC 1.1.1.14
   NAD + L-iditol <-> H+ + L-sorbose + NADH  (cytoplasm)
   Genes: SOR2
   KEGG R02896; MetaNetX MNXR107809
   Note: added after new annotation (PR #142)

9. D-arabinitol:NAT 4-oxidoreductase (r_4492), EC 1.1.1.11
   NAD + D-arabinitol -> D-xylulose + H+ + NADH  (cytoplasm)
   KEGG R05604; MetaNetX MNXR95188
   Note: added after the Biolog update (PR #149); rhea:17921;D-arabinose_C Source